Lipopolysaccharide biosynthesis - Azoarcus olearius DQS-4
KEGG pathway aoa00540
Organism: Azoarcus olearius DQS-4 (Prokaryotes > Bacteria > Betaproteobacteria > Azoarcus)
The steps and any description are KEGG's general ones. This genome's genes are matched to them by orthology.
Class: Metabolism > Glycan biosynthesis and metabolism

## KDO2-lipid A biosynthesis, Raetz pathway, LpxL-LpxM type (module M00060, partly present)
(1) UDP-N-acetyl-alpha-D-glucosamine => UDP-3-O-(3-hydroxytetradecanoyl)-N-acetylglucosamine. (3R)-3-Hydroxytetradecanoyl-[acyl-carrier protein] + UDP-N-acetyl-alpha-D-glucosamine <=> Acyl-carrier protein + UDP-3-O-(3-hydroxytetradecanoyl)-N-acetylglucosamine (R04567, EC 2.3.1.129). Catalysed by UDP-N-acetylglucosamine acyltransferase: dqs_2052.
(2) UDP-3-O-(3-hydroxytetradecanoyl)-N-acetylglucosamine => UDP-3-O-(3-hydroxytetradecanoyl)-D-glucosamine. UDP-3-O-(3-hydroxytetradecanoyl)-N-acetylglucosamine + H2O <=> UDP-3-O-(3-hydroxytetradecanoyl)-D-glucosamine + Acetate (R04587, EC 3.5.1.108). Catalysed by UDP-3-O-[3-hydroxymyristoyl] N-acetylglucosamine deacetylase: dqs_0961.
(3) UDP-3-O-(3-hydroxytetradecanoyl)-D-glucosamine => UDP-2,3-bis(3-hydroxytetradecanoyl)glucosamine. UDP-3-O-(3-hydroxytetradecanoyl)-D-glucosamine + (3R)-3-Hydroxytetradecanoyl-[acyl-carrier protein] <=> UDP-2,3-bis(3-hydroxytetradecanoyl)glucosamine + Acyl-carrier protein (R04550, EC 2.3.1.191). Catalysed by UDP-3-O-[3-hydroxymyristoyl] glucosamine N-acyltransferase: dqs_2054.
(4) UDP-2,3-bis(3-hydroxytetradecanoyl)glucosamine => Lipid X. UDP-2,3-bis(3-hydroxytetradecanoyl)glucosamine + H2O <=> UMP + Lipid X (R04549, EC 3.6.1.54). Catalysed by UDP-2,3-diacylglucosamine hydrolase: dqs_1163.
(5) UDP-2,3-bis(3-hydroxytetradecanoyl)glucosamine + Lipid X => Lipid A disaccharide. UDP-2,3-bis(3-hydroxytetradecanoyl)glucosamine + Lipid X <=> UDP + Lipid A disaccharide (R04606, EC 2.4.1.182). Catalysed by lipid-A-disaccharide synthase: dqs_2051.
(6) Lipid A disaccharide => 2,3,2'3'-Tetrakis(3-hydroxytetradecanoyl)-D-glucosaminyl-1,6-beta-D-glucosamine 1,4'-bisphosphate. ATP + Lipid A disaccharide <=> ADP + 2,3,2'3'-Tetrakis(3-hydroxytetradecanoyl)-D-glucosaminyl-1,6-beta-D-glucosamine 1,4'-bisphosphate (R04657, EC 2.7.1.130). Catalysed by tetraacyldisaccharide 4'-kinase: dqs_1593.
(7) 2,3,2'3'-Tetrakis(3-hydroxytetradecanoyl)-D-glucosaminyl-1,6-beta-D-glucosamine 1,4'-bisphosphate => 3-Deoxy-D-manno-octulosonyl-lipid IV(A). 2,3,2'3'-Tetrakis(3-hydroxytetradecanoyl)-D-glucosaminyl-1,6-beta-D-glucosamine 1,4'-bisphosphate + CMP-3-deoxy-D-manno-octulosonate <=> 3-Deoxy-D-manno-octulosonyl-lipid IV(A) + CMP (R04658, EC 2.4.99.12). Catalysed by 3-deoxy-D-manno-octulosonic-acid transferase: dqs_0922.
(8) 3-Deoxy-D-manno-octulosonyl-lipid IV(A) => KDO2-lipid IVA. 3-Deoxy-D-manno-octulosonyl-lipid IV(A) + CMP-3-deoxy-D-manno-octulosonate <=> KDO2-lipid IVA + CMP (R05074, EC 2.4.99.13). Catalysed by 3-deoxy-D-manno-octulosonic-acid transferase: dqs_0922.
(9) KDO2-lipid IVA => Lauroyl-KDO2-lipid IV(A). Dodecanoyl-[acyl-carrier protein] + KDO2-lipid IVA <=> Lauroyl-KDO2-lipid IV(A) + Acyl-carrier protein (R05146, EC 2.3.1.241). Catalysed by Kdo2-lipid IVA lauroyltransferase/acyltransferase: dqs_0659, dqs_0660.
(10) Lauroyl-KDO2-lipid IV(A) => KDO2-lipid A. Reaction R05075. No gene is listed for this step.

## Further reactions
- Lipid IVB => Deacyl-lipid IVB. Lipid IVB + H2O <=> Deacyl-lipid IVB + (R)-3-Hydroxymyristic acid (R12198, EC 3.1.1.-). Catalysed by lipid A 3-O-deacylase: dqs_1878.
- 2,3,2'3'-Tetrakis(3-hydroxytetradecanoyl)-D-glucosaminyl-1,6-beta-D-glucosamine 1,4'-bisphosphate => Deacyl-lipid IVA. 2,3,2'3'-Tetrakis(3-hydroxytetradecanoyl)-D-glucosaminyl-1,6-beta-D-glucosamine 1,4'-bisphosphate + H2O <=> Deacyl-lipid IVA + (R)-3-Hydroxymyristic acid (R12199, EC 3.1.1.-). Catalysed by lipid A 3-O-deacylase: dqs_1878.
- D-Arabinose 5-phosphate => 3-Deoxy-D-manno-octulosonate 8-phosphate. 3-Deoxy-D-manno-octulosonate 8-phosphate + Orthophosphate <=> Phosphoenolpyruvate + D-Arabinose 5-phosphate + H2O (R03254, EC 2.5.1.55). Catalysed by 2-dehydro-3-deoxyphosphooctonate aldolase (KDO 8-P synthase): dqs_2278.
- 3-Deoxy-D-manno-octulosonate 8-phosphate => 3-Deoxy-D-manno-octulosonate. 3-Deoxy-D-manno-octulosonate 8-phosphate + H2O <=> 3-Deoxy-D-manno-octulosonate + Orthophosphate (R03350, EC 3.1.3.45). Catalysed by 3-deoxy-D-manno-octulosonate 8-phosphate phosphatase (KDO 8-P phosphatase): dqs_0863.
- 3-Deoxy-D-manno-octulosonate => CMP-3-deoxy-D-manno-octulosonate. CTP + 3-Deoxy-D-manno-octulosonate <=> Diphosphate + CMP-3-deoxy-D-manno-octulosonate (R03351, EC 2.7.7.38). Catalysed by 3-deoxy-manno-octulosonate cytidylyltransferase (CMP-KDO synthetase): dqs_1595.
- Sedoheptulose 7-phosphate <=> D-glycero-beta-D-manno-Heptose 7-phosphate (R05645, EC 5.3.1.28). Catalysed by D-sedoheptulose 7-phosphate isomerase: dqs_0941.
- D-glycero-beta-D-manno-Heptose 7-phosphate => D-glycero-beta-D-manno-Heptose 1,7-bisphosphate. ATP + D-glycero-beta-D-manno-Heptose 7-phosphate <=> ADP + D-glycero-beta-D-manno-Heptose 1,7-bisphosphate (R05646, EC 2.7.1.167). Catalysed by D-glycero-beta-D-manno-heptose-7-phosphate kinase: dqs_3706.
- D-glycero-beta-D-manno-Heptose 1,7-bisphosphate => D-glycero-beta-D-manno-Heptose 1-phosphate. D-glycero-beta-D-manno-Heptose 1,7-bisphosphate + H2O <=> D-glycero-beta-D-manno-Heptose 1-phosphate + Orthophosphate (R05647, EC 3.1.3.82). Catalysed by D-glycero-D-manno-heptose 1,7-bisphosphate phosphatase: dqs_0857, dqs_1956.
- D-glycero-beta-D-manno-Heptose 1-phosphate => ADP-D-glycero-beta-D-manno-heptose. ATP + D-glycero-beta-D-manno-Heptose 1-phosphate <=> Diphosphate + ADP-D-glycero-beta-D-manno-heptose (R05644, EC 2.7.7.70). Catalysed by D-glycero-beta-D-manno-heptose 1-phosphate adenylyltransferase: dqs_3443.
- ADP-D-glycero-beta-D-manno-heptose <=> ADP-L-glycero-beta-D-manno-heptose (R05176, EC 5.1.3.20). Catalysed by ADP-L-glycero-D-manno-heptose 6-epimerase: dqs_3707.
- Sedoheptulose 7-phosphate <=> D-glycero-alpha-D-manno-Heptose 7-phosphate (R09769, EC 5.3.1.28). Catalysed by D-sedoheptulose 7-phosphate isomerase: dqs_0941.
- D-glycero-alpha-D-manno-Heptose 1,7-bisphosphate => D-glycero-alpha-D-manno-Heptose 1-phosphate. D-glycero-alpha-D-manno-Heptose 1,7-bisphosphate + H2O <=> D-glycero-alpha-D-manno-Heptose 1-phosphate + Orthophosphate (R09771, EC 3.1.3.83). Catalysed by D-glycero-D-manno-heptose 1,7-bisphosphate phosphatase: dqs_0857, dqs_1956.
- Octadecanoyl-[acyl-carrier protein] + H. pylori KDO2-lipid IVA <=> Stearoyl-KDO2-lipid IVA + Acyl-carrier protein (R12193, EC 2.3.1.-). Catalysed by Kdo2-lipid IVA lauroyltransferase/acyltransferase: dqs_0659, dqs_0660.
- D-Arabinose 5-phosphate <=> D-Ribulose 5-phosphate (R01530, EC 5.3.1.13). Catalysed by arabinose-5-phosphate isomerase: dqs_0864.
- 3-Deoxy-D-manno-octulosonyl-lipid IV(A) + CMP-3-deoxy-D-manno-octulosonate <=> Di[3-deoxy-D-manno-octulosonyl]-lipid IV(A) + CMP (R06285, EC 2.4.99.13). Catalysed by 3-deoxy-D-manno-octulosonic-acid transferase: dqs_0922.

## Other genes on the map
- dqs_3709: lipopolysaccharide heptosyltransferase I [K02841; EC 2.4.99.23]
- dqs_2451: lipopolysaccharide heptosyltransferase I [K02841; EC 2.4.99.23]
- dqs_3708: ADP-heptose--LPS heptosyltransferase II [K02843; EC 2.4.99.24]
- dqs_3711: lipopolysaccharide core biosynthesis protein [K02848; EC 2.7.1.235]
- dqs_3710: glucosyltransferase I [K02844; EC 2.4.1.-]
- dqs_2448: hypothetical protein [K02847; EC 2.4.99.26]
